One subsystem of Gut microbiome atlas model msp_1263c, a genome-scale metabolic model of Prevotella sp. UBA641 (metagenomic species pangenome msp_1263c): 13 reactions.
The model file names no subsystems; reactions are grouped by the subsystem or pathway that their identifiers have in BiGG, VMH, KEGG or MetaCyc, so a group may be only a fragment of its pathway.

- H2O + N-acetyl-LL-2,6-diaminopimelate → Acetate + LL-2,6-Diaminopimelate in the cytosol. N6-Acetyl-LL-2,6-diaminoheptanedioate amidohydrolase (EC 3.5.1.47), no gene assigned.
- LL-2,6-Diaminopimelate ⇌ meso-2,6-Diaminopimelate in the cytosol. LL-2,6-Diaminoheptanedioate 2-epimerase (EC 5.1.1.7), no gene assigned.
- H+ + meso-2,6-Diaminopimelate → CO2 + L-Lysine in the cytosol. meso-2,6-Diaminoheptanedioate carboxy-lyase (EC 4.1.1.20), no gene assigned.
- NADH + 2-Oxoglutarate + L-Lysine + H+ → H2O + NAD + Saccharopine in the cytosol. N6-(L-1,3-Dicarboxypropyl)-L-lysine:NAD+ oxidoreductase (EC 1.5.1.7), no gene assigned.
- H2O + NADP + meso-2,6-Diaminopimelate ⇌ NADPH + NH3 + H+ + L-2-Amino-6-oxopimelate in the cytosol. meso-2,6-diaminoheptanedioate:NADP+ oxidoreductase (deaminating) (EC 1.4.1.16), no gene assigned.
- ATP + meso-2,6-Diaminopimelate + UDP-N-acetylmuramoyl-L-alanyl-D-glutamate → ADP + Phosphate + H+ + UDP-N-acetylmuramoyl-L-alanyl-D-gamma-glutamyl-meso-2-6-diaminopimelate in the cytosol. UDP-N-acetylmuramoyl-L-alanyl-D-glutamate:meso-2,6- (EC 6.3.2.13), no gene assigned.
- ATP + Ala-Ala + UDP-N-acetylmuramoyl-L-alanyl-D-gamma-glutamyl-meso-2-6-diaminopimelate → ADP + Phosphate + H+ + UDP-N-acetylmuramoyl-L-alanyl-D-glutamyl-6-carboxy-L-lysyl-D-alanyl- D-alanine in the cytosol. UDP-N-acetylmuramoyl-L-alanyl-D-glutamyl-meso-2,6- (EC 6.3.2.10, 6.3.2.15), no gene assigned.
- 2-Oxoglutarate + LL-2,6-Diaminopimelate → H2O + L-Glutamate + H+ + tetrahydrodipicolinate in the cytosol. LL-2,6-diaminoheptanedioate:2-oxoglutarate aminotransferase (EC 2.6.1.83), no gene assigned.
- 2-Oxoglutarate + N-acetyl-LL-2,6-diaminopimelate ⇌ L-Glutamate + L-2-Acetamido-6-oxopimelate in the cytosol. Acetyl-L,L-diaminopimelate aminotransferase (EC 2.6.1.-), no gene assigned.
- 2-Oxoglutarate + N-Succinyl-L-2,6-diaminopimelate ⇌ L-Glutamate + N-Succinyl-L-2-amino-6-oxopimelate in the cytosol. N-Succinyl-L-2,6-diaminoheptanedioate:2-ocoglytarate (EC 2.6.1.17), no gene assigned.
- H2O + Acetyl-CoA + tetrahydrodipicolinate ⇌ CoA + L-2-Acetamido-6-oxopimelate in the cytosol. Acetyl-CoA:L-2,3,4,5-tetrahydrodipicolinate N2-acetyltransferase (EC 2.3.1.89), no gene assigned.
- NAD + tetrahydrodipicolinate ⇌ NADH + H+ + Dihydrodipicolinate in the cytosol. 2,3,4,5-Tetrahydrodipicolinate:NAD+ oxidoreductase (EC 1.3.1.26), no gene assigned.
- NADP + tetrahydrodipicolinate ⇌ NADPH + H+ + Dihydrodipicolinate in the cytosol. 2,3,4,5-Tetrahydrodipicolinate:NADP+ oxidoreductase (EC 1.3.1.26), no gene assigned.

Subsystem: Lysine biosynthesis